A KEGG organism pathway
Organism: Helicobacter pylori OK113 (Prokaryotes > Bacteria > Campylobacterota > Helicobacter)
Derived from the reference map by orthology, which does not show that the pathway is active here.

[Reactions]
* Phenylpyruvate <=> L-Phenylalanine. L-Phenylalanine + 2-Oxoglutarate <=> Phenylpyruvate + L-Glutamate (R00694, EC 2.6.1.1). Catalysed by aspartate aminotransferase: aspB (HPOK113_0685).
* D-Phenylalanine => Phenylpyruvate. D-Phenylalanine + H2O + Quinone <=> Phenylpyruvate + Ammonia + Hydroquinone (R01374, EC 1.4.5.1). Catalysed by D-amino-acid dehydrogenase: dadA (HPOK113_0950).
* 2-Phenylacetamide => Phenylacetic acid. 2-Phenylacetamide + H2O <=> Phenylacetic acid + Ammonia (R02540, EC 3.5.1.4). Catalysed by amidase: amiE (HPOK113_0303).

The pathway described above: Phenylalanine metabolism - Helicobacter pylori OK113
KEGG pathway hpyo00360
Class: Metabolism > Amino acid metabolism
